A KEGG organism pathway
Organism: Amycolatopsis sp. EV170708-02-1 (Prokaryotes > Bacteria > Actinomycetota > Amycolatopsis) (part 8 of 9)
Derived from the reference map by orthology, which does not show that the pathway is active here.

[Further reactions]
  NAD+ <=> NADP+. ATP + NAD+ <=> ADP + NADP+ (R00104, EC 2.7.1.23). Catalysed by NAD+ kinase: MJQ72_23625.
  NAD+ <=> Nicotinamide. NAD+ + Histone N6-acetyl-L-lysine + H2O <=> Nicotinamide + Histone-L-lysine + O-Acetyl-ADP-ribose + H+ (R10633, EC 2.3.1.286). Catalysed by NAD-dependent protein deacetylase/lipoamidase: MJQ72_28135.
  NAD+ <=> Nicotinamide. NAD+ + Protein N6-acetyl-L-lysine + H2O <=> Nicotinamide + Protein lysine + O-Acetyl-ADP-ribose + H+ (R10634, EC 2.3.1.286). Catalysed by NAD-dependent protein deacetylase/lipoamidase: MJQ72_28135.
  NAD+ <=> NADP+. NADPH + NAD+ + H+ <=> NADP+ + NADH + H+ (R13176, EC 7.1.1.1). Catalysed by proton-translocating NAD(P)+ transhydrogenase subunit alpha: MJQ72_28385, MJQ72_28390; proton-translocating NAD(P)+ transhydrogenase subunit beta: MJQ72_28380.
  dGDP <=> dGTP. dGTP + Pyruvate <=> dGDP + Phosphoenolpyruvate (R01858, EC 2.7.1.40). Catalysed by pyruvate kinase: pyk.
  dGDP <=> dGMP. ATP + dGMP <=> ADP + dGDP (R02090, EC 2.7.4.8). Catalysed by guanylate kinase: gmk.
  dCDP <=> dCMP. ATP + dCMP <=> ADP + dCDP (R01665, EC 2.7.4.25). Catalysed by CMP/dCMP kinase: cmk.
  4-Methyl-2-oxopentanoate <=> L-Leucine. L-Leucine + H2O + NAD+ <=> 4-Methyl-2-oxopentanoate + Ammonia + NADH + H+ (R01088, EC 1.4.1.9). Catalysed by leucine dehydrogenase: MJQ72_32520.
  Links Enzyme N6-(lipoyl)lysine + 4-Methyl-2-oxopentanoate and [Dihydrolipoyllysine-residue (2-methylpropanoyl)transferase] S-(3-methylbutanoyl)dihydrolipoyllysine. 4-Methyl-2-oxopentanoate + Enzyme N6-(lipoyl)lysine <=> [Dihydrolipoyllysine-residue (2-methylpropanoyl)transferase] S-(3-methylbutanoyl)dihydrolipoyllysine + CO2 (R01702, EC 1.2.4.4). Catalysed by 2-oxoisovalerate dehydrogenase E1 component subunit alpha: pdhA; 2-oxoisovalerate dehydrogenase E1 component subunit beta: MJQ72_07250, MJQ72_42675.
  GDP-mannose <=> GDP-D-mannuronate. GDP-mannose + H2O + 2 NAD+ <=> GDP-D-mannuronate + 2 NADH + 2 H+ (R00880, EC 1.1.1.132). Catalysed by GDP-mannose 6-dehydrogenase: MJQ72_38830.
  1,4-beta-D-Mannan <=> D-Mannose. 1,4-beta-D-Mannan + (n-1) H2O <=> n D-Mannose (R01332, EC 3.2.1.78). Catalysed by mannan endo-1,4-beta-mannosidase: MJQ72_12450.
  L-Alanine <=> Pyruvate. L-Alanine + NAD+ + H2O <=> Pyruvate + Ammonia + NADH + H+ (R00396, EC 1.4.1.1). Catalysed by alanine dehydrogenase: ald (MJQ72_15880), ald (MJQ72_22110).
  L-Alanine <=> D-Alanine (R00401, EC 5.1.1.1). Catalysed by alanine racemase: alr (MJQ72_37855).
  Formyl-CoA + Oxalate <=> Oxalyl-CoA + Formate. Formyl-CoA + Oxalate <=> Formate + Oxalyl-CoA (R07290, EC 2.8.3.16). Catalysed by formyl-CoA transferase: frc (MJQ72_06130).
  L-Citrulline <=> L-Arginine. L-Arginine + H2O <=> L-Citrulline + Ammonia (R00552, EC 3.5.3.6). Catalysed by arginine deiminase: MJQ72_41070.
  N(omega)-Hydroxyarginine <=> Nitric oxide. 2 N(omega)-Hydroxyarginine + Reduced flavodoxin + 2 Oxygen <=> 2 L-Citrulline + 2 Nitric oxide + Oxidized flavodoxin + 2 H2O (R11713, EC 1.14.14.47). Catalysed by nitric-oxide synthase, bacterial: MJQ72_01985.
  4-Guanidinobutanamide <=> 4-Guanidinobutanoate. 4-Guanidinobutanamide + H2O <=> 4-Guanidinobutanoate + Ammonia (R03180, EC 3.5.1.4). Catalysed by amidase: MJQ72_01685, MJQ72_07090, MJQ72_14920, MJQ72_31615, MJQ72_35340, MJQ72_39545.
  L-Arginine <=> D-Arginine (R00567, EC 5.1.1.10). Catalysed by amino-acid racemase: MJQ72_17190.
  D-Arginine <=> 5-Guanidino-2-oxopentanoate. D-Arginine + H2O + Oxygen <=> 5-Guanidino-2-oxopentanoate + Ammonia + Hydrogen peroxide (R02923, EC 1.4.3.3). Catalysed by D-amino-acid oxidase: MJQ72_03460.
  L-Arginine <=> N(omega)-Hydroxyarginine. 2 L-Arginine + 2 Reduced flavodoxin + 2 Oxygen <=> 2 N(omega)-Hydroxyarginine + 2 Oxidized flavodoxin + 2 H2O (R11712, EC 1.14.14.47). Catalysed by nitric-oxide synthase, bacterial: MJQ72_01985.
  L-Citrulline <=> L-Arginine. 2 L-Arginine + 3 Reduced flavodoxin + 4 Oxygen <=> 2 L-Citrulline + 2 Nitric oxide + 3 Oxidized flavodoxin + 4 H2O (R11711, EC 1.14.14.47). Catalysed by nitric-oxide synthase, bacterial: MJQ72_01985.
  Indole <=> L-Tryptophan. L-Serine + Indole <=> L-Tryptophan + H2O (R00674, EC 4.2.1.20). Catalysed by tryptophan synthase alpha chain: trpA; tryptophan synthase beta chain: trpB; tryptophan synthase beta chain: MJQ72_32410.
  3-Dehydroshikimate <=> Shikimate. Shikimate + NAD+ <=> 3-Dehydroshikimate + NADH + H+ (R06847, EC 1.1.1.24). Catalysed by quinate/shikimate dehydrogenase (NAD+): MJQ72_10730.
  Pyridoxal phosphate <=> Pyridoxamine phosphate. Pyridoxamine phosphate + H2O + Oxygen <=> Pyridoxal phosphate + Ammonia + Hydrogen peroxide (R00277, EC 1.4.3.5). Catalysed by pyridoxamine 5'-phosphate oxidase: pdxH, MJQ72_41745.
  D-Gluconic acid <=> D-Glucono-1,5-lactone. D-Glucono-1,5-lactone + H2O <=> D-Gluconic acid (R01519, EC 3.1.1.17). Catalysed by gluconolactonase: MJQ72_27650.
  D-Gluconic acid <=> 6-Phospho-D-gluconate. ATP + D-Gluconic acid <=> ADP + 6-Phospho-D-gluconate (R01737, EC 2.7.1.12). Catalysed by gluconokinase: MJQ72_35670.
  O-Phospho-L-serine <=> L-Cysteine. O-Phospho-L-serine + Hydrogen sulfide <=> L-Cysteine + Orthophosphate (R07274, EC 2.5.1.47). Catalysed by cysteine synthase: MJQ72_39140.
  O-Phospho-L-serine <=> S-Sulfo-L-cysteine. O-Phospho-L-serine + Thiosulfate <=> S-Sulfo-L-cysteine + Orthophosphate (R12092, EC 2.8.5.1). Catalysed by S-sulfo-L-cysteine synthase (3-phospho-L-serine-dependent): MJQ72_10085.
  Tryptamine <=> Indole-3-acetaldehyde. Tryptamine + H2O + Oxygen <=> Indole-3-acetaldehyde + Ammonia + Hydrogen peroxide (R02173, EC 1.4.3.4). Catalysed by monoamine oxidase: MJQ72_00155.
  Androstenedione <=> Androsta-1,4-diene-3,17-dione. Androstenedione + Acceptor <=> Androsta-1,4-diene-3,17-dione + Reduced acceptor (R09884, EC 1.3.99.4). Catalysed by 3-oxosteroid 1-dehydrogenase: MJQ72_01700.
  Androsta-1,4-diene-3,17-dione <=> 9alpha-Hydroxyandrosta-1,4-diene-3,17-dione. Androsta-1,4-diene-3,17-dione + 2 Reduced ferredoxin + 2 H+ + Oxygen <=> 9alpha-Hydroxyandrosta-1,4-diene-3,17-dione + 2 Oxidized ferredoxin + H2O (R09860, EC 1.14.15.30). Catalysed by 3-ketosteroid 9alpha-monooxygenase subunit A: MJQ72_04385; 3-ketosteroid 9alpha-monooxygenase subunit B: MJQ72_04395.
  3-Hydroxy-9,10-secoandrosta-1,3,5(10)-triene-9,17-dione <=> 3,4-Dihydroxy-9,10-secoandrosta-1,3,5(10)-triene-9,17-dione. 3-Hydroxy-9,10-secoandrosta-1,3,5(10)-triene-9,17-dione + Reduced FMN + Oxygen <=> 3,4-Dihydroxy-9,10-secoandrosta-1,3,5(10)-triene-9,17-dione + FMN + H2O (R09819, EC 1.14.14.12). Catalysed by 3-hydroxy-9,10-secoandrosta-1,3,5(10)-triene-9,17-dione monooxygenase: MJQ72_04370; 3-hydroxy-9,10-secoandrosta-1,3,5(10)-triene-9,17-dione monooxygenase reductase component: MJQ72_04355.
  3,4-Dihydroxy-9,10-secoandrosta-1,3,5(10)-triene-9,17-dione <=> 3-Hydroxy-5,9,17-trioxo-4,5:9,10-disecoandrosta-1(10),2-dien-4-oate. 3,4-Dihydroxy-9,10-secoandrosta-1,3,5(10)-triene-9,17-dione + Oxygen <=> 3-Hydroxy-5,9,17-trioxo-4,5:9,10-disecoandrosta-1(10),2-dien-4-oate (R04597, EC 1.13.11.25). Catalysed by 3,4-dihydroxy-9,10-secoandrosta-1,3,5(10)-triene-9,17-dione 4,5-dioxygenase: MJQ72_04360.
  3-Hydroxy-5,9,17-trioxo-4,5:9,10-disecoandrosta-1(10),2-dien-4-oate <=> 3-[(3aS,4S,7aS)-7a-Methyl-1,5-dioxo-octahydro-1H-inden-4-yl]propanoate. 3-Hydroxy-5,9,17-trioxo-4,5:9,10-disecoandrosta-1(10),2-dien-4-oate + H2O <=> 3-[(3aS,4S,7aS)-7a-Methyl-1,5-dioxo-octahydro-1H-inden-4-yl]propanoate + (2Z,4Z)-2-Hydroxyhexa-2,4-dienoate (R09883, EC 3.7.1.17). Catalysed by 4,5:9,10-diseco-3-hydroxy-5,9,17-trioxoandrosta-1(10),2-diene-4-oate hydrolase: MJQ72_04365.
  3-[(3aS,4S,7aS)-7a-Methyl-1,5-dioxo-octahydro-1H-inden-4-yl]propanoate <=> 3-[(3aS,4S,7aS)-7a-Methyl-1,5-dioxo-octahydro-1H-inden-4-yl]propanoyl-CoA. ATP + 3-[(3aS,4S,7aS)-7a-Methyl-1,5-dioxo-octahydro-1H-inden-4-yl]propanoate + CoA <=> AMP + Diphosphate + 3-[(3aS,4S,7aS)-7a-Methyl-1,5-dioxo-octahydro-1H-inden-4-yl]propanoyl-CoA (R10769, EC 6.2.1.41). Catalysed by HIP---CoA ligase: MJQ72_04305.
  Thymine <=> Thymidine. Thymidine + Orthophosphate <=> Thymine + 2-Deoxy-D-ribose 1-phosphate (R01570, EC 2.4.2.4). Catalysed by thymidine phosphorylase: MJQ72_37200.
  Thymidine <=> dTMP. ATP + Thymidine <=> ADP + dTMP (R01567, EC 2.7.1.21). Catalysed by thymidine kinase: MJQ72_08345.
  Thymidine <=> dTMP. dTMP + H2O <=> Thymidine + Orthophosphate (R01569, EC 3.1.3.5). Catalysed by 5'-nucleotidase: MJQ72_42845; 5'-nucleotidase: MJQ72_13165.
  Toluene <=> 4-Cresol. Toluene + NADH + H+ + Oxygen <=> 4-Cresol + NAD+ + H2O (R05666, EC 1.14.13.236). Catalysed by toluene monooxygenase system protein A: MJQ72_20550; toluene monooxygenase system protein B: MJQ72_20545; toluene monooxygenase system ferredoxin subunit: MJQ72_20530; toluene monooxygenase system protein D: MJQ72_20540; toluene monooxygenase system protein E: MJQ72_20535.
  7,8-Diaminononanoate <=> 8-Amino-7-(carboxyamino)nonanoate. 7,8-Diaminononanoate + CO2 <=> 8-Amino-7-(carboxyamino)nonanoate (R12933, EC 6.3.3.3). Catalysed by dethiobiotin synthetase: bioD.
  3-Hydroxypimeloyl-CoA <=> 3-Oxopimeloyl-CoA. 3-Hydroxypimeloyl-CoA + NAD+ <=> 3-Oxopimeloyl-CoA + NADH + H+ (R05305, EC 1.1.1.35). Catalysed by 3-hydroxyacyl-CoA dehydrogenase / enoyl-CoA hydratase / 3-hydroxybutyryl-CoA epimerase: MJQ72_16005.
  3-Oxopimeloyl-CoA <=> Glutaryl-CoA. 3-Oxopimeloyl-CoA + CoA <=> Glutaryl-CoA + Acetyl-CoA (R05586, EC 2.3.1.16). Catalysed by acetyl-CoA acyltransferase: MJQ72_03690, MJQ72_04150, MJQ72_04285, MJQ72_08940, MJQ72_16585, MJQ72_34960.
  Biotin <=> Biotinyl-5'-AMP. ATP + Biotin <=> Diphosphate + Biotinyl-5'-AMP (R01074, EC 6.3.4.15). Catalysed by BirA family transcriptional regulator, biotin operon repressor / biotin---[acetyl-CoA-carboxylase] ligase: MJQ72_36725.
  Biotinyl-5'-AMP <=> Holo-[carboxylase]. Biotinyl-5'-AMP + Apo-[carboxylase] <=> AMP + Holo-[carboxylase] (R05145, EC 6.3.4.15). Catalysed by BirA family transcriptional regulator, biotin operon repressor / biotin---[acetyl-CoA-carboxylase] ligase: MJQ72_36725.
  (S)-Allantoin <=> (R)(-)-Allantoin (R03925, EC 5.1.99.3). Catalysed by allantoin racemase: MJQ72_23605.
  Urea <=> Urea-1-carboxylate. ATP + Urea + HCO3- <=> ADP + Orthophosphate + Urea-1-carboxylate (R00774, EC 6.3.4.6). Catalysed by urea/guanidine carboxylase: uca (MJQ72_03670).
  Urea-1-carboxylate <=> CO2. Urea-1-carboxylate + H2O <=> 2 CO2 + 2 Ammonia (R00005, EC 3.5.1.54). Catalysed by allophanate hydrolase: atzF (MJQ72_03675), MJQ72_05530.
  Urea <=> HCO3-. Urea + 2 H2O <=> HCO3- + 2 Ammonia (R13420, EC 3.5.1.5). Catalysed by urease subunit alpha: MJQ72_13505; urease subunit beta: MJQ72_13500; urease subunit gamma: MJQ72_13495.
  HCO3- <=> CO2. HCO3- + H+ <=> CO2 + H2O (R10092, EC 4.2.1.1). Catalysed by carbonic anhydrase: MJQ72_06110, MJQ72_12125, MJQ72_25230, MJQ72_27825, MJQ72_27830; carbonic anhydrase: MJQ72_23110.
  Starch <=> alpha-D-Glucose. Starch + H2O <=> D-Glucose + Starch (R01790, EC 3.2.1.3). Catalysed by glucoamylase: MJQ72_12850, MJQ72_22255.
  Maltose <=> D-Glucose. Maltose + H2O <=> 2 D-Glucose (R00028, EC 3.2.1.20). Catalysed by alpha-glucosidase: MJQ72_10805, MJQ72_26790, MJQ72_31485.
  S-Adenosyl-L-homocysteine <=> S-Inosyl-L-homocysteine. S-Adenosyl-L-homocysteine + H2O <=> S-Inosyl-L-homocysteine + Ammonia (R00193, EC 3.5.4.28). Catalysed by 5-methylthioadenosine/S-adenosylhomocysteine deaminase: MJQ72_35960, MJQ72_42400.
  4a-Hydroxytetrahydrobiopterin <=> Dihydrobiopterin. 4a-Hydroxytetrahydrobiopterin <=> Dihydrobiopterin + H2O (R04734, EC 4.2.1.96). Catalysed by 4a-hydroxytetrahydrobiopterin dehydratase: MJQ72_15365.
  Naringenin <=> Naringenin 7-O-beta-D-glucoside. Naringenin 7-O-beta-D-glucoside + H2O <=> Naringenin + beta-D-Glucose (R13081, EC 3.2.1.21). Catalysed by beta-glucosidase: MJQ72_00335, MJQ72_00340, MJQ72_22600, MJQ72_36860; beta-glucosidase: MJQ72_06485, MJQ72_06890, MJQ72_08980, MJQ72_13890, MJQ72_24740, MJQ72_41420.
  Tyramine <=> 4-Hydroxyphenylacetaldehyde. Tyramine + H2O + Oxygen <=> 4-Hydroxyphenylacetaldehyde + Ammonia + Hydrogen peroxide (R02382, EC 1.4.3.21, 1.4.3.4). Catalysed by monoamine oxidase: MJQ72_00155; primary-amine oxidase: MJQ72_10360.
  L-2,4-Diaminobutanoate <=> 1,3-Diaminopropane. L-2,4-Diaminobutanoate <=> 1,3-Diaminopropane + CO2 (R07650, EC 4.1.1.86). Catalysed by L-2,4-diaminobutyrate decarboxylase: MJQ72_19615, MJQ72_31645.
  1,3-Diaminopropane <=> 3-Aminopropanal. 1,3-Diaminopropane + Oxygen + H2O <=> 3-Aminopropanal + Ammonia + Hydrogen peroxide (R03139, EC 1.4.3.21). Catalysed by primary-amine oxidase: MJQ72_10360.
  Ectoine <=> 5-Hydroxyectoine. Ectoine + 2-Oxoglutarate + Oxygen <=> 5-Hydroxyectoine + Succinate + CO2 (R08050, EC 1.14.11.55). Catalysed by ectoine hydroxylase: thpD (MJQ72_12710).
  (S)-4-Hydroxymandelonitrile <=> Dhurrin. Dhurrin + H2O <=> (S)-4-Hydroxymandelonitrile + beta-D-Glucose (R10035, EC 3.2.1.21). Catalysed by beta-glucosidase: MJQ72_00335, MJQ72_00340, MJQ72_22600, MJQ72_36860; beta-glucosidase: MJQ72_06485, MJQ72_06890, MJQ72_08980, MJQ72_13890, MJQ72_24740, MJQ72_41420.
  Sphinganine 1-phosphate <=> Ethanolamine phosphate. Sphinganine 1-phosphate <=> Ethanolamine phosphate + Hexadecanal (R02464, EC 4.1.2.27). Catalysed by sphinganine-1-phosphate aldolase: MJQ72_09840.
  Sphinganine <=> Dihydroceramide. Dihydroceramide + H2O <=> Fatty acid + Sphinganine (R06518, EC 3.5.1.23). Catalysed by neutral ceramidase: MJQ72_09855.
  Phytosphingosine <=> Phytoceramide. Phytoceramide + H2O <=> Fatty acid + Phytosphingosine (R06528, EC 3.5.1.23). Catalysed by neutral ceramidase: MJQ72_09855.
  N-Acylsphingosine <=> Glucosylceramide. Glucosylceramide + H2O <=> D-Glucose + N-Acylsphingosine (R01498, EC 3.2.1.45). Catalysed by glucosylceramidase: MJQ72_13875.
  Galactosylceramide <=> GM4. Galactosylceramide + N-Acetylneuraminate <=> GM4 + H2O (R04018, EC 3.2.1.18). Catalysed by sialidase-1: MJQ72_01960.
  Reduced FMN <=> FMN. Reduced FMN + NADP+ <=> FMN + NADPH + H+ (R05706, EC 1.5.1.38). Catalysed by FMN reductase: MJQ72_34910, MJQ72_44280.
  Reduced FMN <=> Dimethylbenzimidazole. Reduced FMN + Oxygen <=> Dimethylbenzimidazole + D-Erythrose 4-phosphate + H2O (R09083, EC 1.13.11.79). Catalysed by 5,6-dimethylbenzimidazole synthase: bluB (MJQ72_22205).
  2-Hydroxyhepta-2,4-dienedioate <=> 2,4-Dihydroxyhept-2-enedioate. 2-Hydroxyhepta-2,4-dienedioate + H2O <=> 2,4-Dihydroxyhept-2-enedioate (R06897, EC 4.2.1.-). Catalysed by 2-oxo-hept-3-ene-1,7-dioate hydratase: hpaH (MJQ72_06615).
  2-Oxohept-3-enedioate <=> 2,4-Dihydroxyhept-2-enedioate. 2-Oxohept-3-enedioate + H2O <=> 2,4-Dihydroxyhept-2-enedioate (R04132, EC 4.2.1.-). Catalysed by 2-oxo-hept-3-ene-1,7-dioate hydratase: hpaH.
  (GalNAc)2 (GlcA)1 (S)2 <=> DWA-2. G12336 + H2O <=> DWA-2 + N-Acetylgalactosamine 4-sulfate (R07825, EC 3.2.1.35). Catalysed by hyaluronoglucosaminidase: MJQ72_11480.
  D-Galacturonate <=> D-Galactaro-1,5-lactone. D-Galacturonate + NAD+ <=> D-Galactaro-1,5-lactone + NADH + H+ (R10841, EC 1.1.1.203). Catalysed by uronate dehydrogenase: MJQ72_23415.
  dTDP-3-amino-2,3,6-trideoxy-C-methyl-D-erythro-hexopyranos-4-ulose <=> dTDP-L-4-oxovancosamine (R06628, EC 5.1.3.-). Catalysed by 5-epimerase: MJQ72_15765, MJQ72_33875.
  dTDP-L-4-oxovancosamine <=> dTDP-L-vancosamine (R06630). Catalysed by reductase VcaE: MJQ72_33885.
  Dopamine <=> 3,4-Dihydroxyphenylacetaldehyde. Dopamine + H2O + Oxygen <=> 3,4-Dihydroxyphenylacetaldehyde + Ammonia + Hydrogen peroxide (R04300, EC 1.4.3.21, 1.4.3.4). Catalysed by monoamine oxidase: MJQ72_00155; primary-amine oxidase: MJQ72_10360.
  3-Methoxytyramine <=> 3-Methoxy-4-hydroxyphenylacetaldehyde. 3-Methoxytyramine + H2O + Oxygen <=> 3-Methoxy-4-hydroxyphenylacetaldehyde + Hydrogen peroxide + Ammonia (R04890, EC 1.4.3.4). Catalysed by monoamine oxidase: MJQ72_00155.
  5-Oxoproline <=> L-Glutamate. ATP + 5-Oxoproline + 2 H2O <=> ADP + Orthophosphate + L-Glutamate (R00251, EC 3.5.2.9). Catalysed by 5-oxoprolinase (ATP-hydrolysing) subunit A: MJQ72_13855.
  Propanoate <=> Propanoyl-CoA. ATP + Propanoate + CoA <=> ADP + Orthophosphate + Propanoyl-CoA (R00920, EC 6.2.1.13). Catalysed by acetate---CoA ligase (ADP-forming): MJQ72_30360.
  Propanoate <=> Propanoyl-CoA. ATP + Propanoate + CoA <=> AMP + Diphosphate + Propanoyl-CoA (R00925, EC 6.2.1.1, 6.2.1.17). Catalysed by acetyl-CoA synthetase: MJQ72_06395, MJQ72_09735, acs; propionyl-CoA synthetase: MJQ72_14420.
  D-Tagatose 6-phosphate <=> D-Tagatose 1,6-bisphosphate. D-Tagatose 6-phosphate + ATP <=> D-Tagatose 1,6-bisphosphate + ADP (R03236, EC 2.7.1.11). Catalysed by ATP-dependent phosphofructokinase / diphosphate-dependent phosphofructokinase: MJQ72_04725.
  myo-Inositol 4-phosphate <=> myo-Inositol. myo-Inositol 4-phosphate + H2O <=> myo-Inositol + Orthophosphate (R01186, EC 3.1.3.25). Catalysed by myo-inositol-1(or 4)-monophosphatase: MJQ72_00035, MJQ72_11580, MJQ72_34770, MJQ72_39095, MJQ72_44560.
  Glycerone <=> Glycerone phosphate. Phosphoenolpyruvate + Glycerone <=> Pyruvate + Glycerone phosphate (R01012, EC 2.7.1.121). Catalysed by phosphoenolpyruvate---glycerone phosphotransferase subunit DhaK: dhaK (MJQ72_16995); phosphoenolpyruvate---glycerone phosphotransferase subunit DhaL: dhaL (MJQ72_17000); phosphoenolpyruvate---glycerone phosphotransferase subunit DhaM: dhaM (MJQ72_17005).
  Agmatine <=> N-Carbamoylputrescine. Agmatine + H2O <=> N-Carbamoylputrescine + Ammonia (R01416, EC 3.5.3.12). Catalysed by agmatine deiminase: MJQ72_06235.
  4-Aminobutyraldehyde <=> 4-Aminobutanoate. 4-Aminobutyraldehyde + NADP+ + H2O <=> 4-Aminobutanoate + NADPH + H+ (R01986, EC 1.2.1.3). Catalysed by aldehyde dehydrogenase (NAD+): MJQ72_07440, MJQ72_10450, MJQ72_37110.
  4-Aminobutyraldehyde <=> 4-Aminobutanoate. 4-Aminobutyraldehyde + NAD+ + H2O <=> 4-Aminobutanoate + NADH + H+ (R02549, EC 1.2.1.3). Catalysed by aldehyde dehydrogenase (NAD+): MJQ72_07440, MJQ72_10450, MJQ72_37110.
  N-Methylputrescine <=> 1-Methylpyrrolinium. N-Methylputrescine + Oxygen + H+ <=> 1-Methylpyrrolinium + Hydrogen peroxide + Ammonia (R04027, EC 1.4.3.21). Catalysed by primary-amine oxidase: MJQ72_10360.
  Putrescine <=> N-Acetylputrescine. Acetyl-CoA + Putrescine <=> CoA + N-Acetylputrescine (R01154, EC 2.3.1.57). Catalysed by diamine N-acetyltransferase: MJQ72_28050.
  L-Noradrenaline <=> 3,4-Dihydroxymandelaldehyde. L-Noradrenaline + H2O + Oxygen <=> 3,4-Dihydroxymandelaldehyde + Ammonia + Hydrogen peroxide (R02532, EC 1.4.3.4). Catalysed by monoamine oxidase: MJQ72_00155.
  3,4-Dihydroxymandelaldehyde <=> L-Adrenaline. L-Adrenaline + H2O + Oxygen <=> 3,4-Dihydroxymandelaldehyde + Methylamine + Hydrogen peroxide (R02919, EC 1.4.3.4). Catalysed by monoamine oxidase: MJQ72_00155.
  L-Metanephrine <=> 3-Methoxy-4-hydroxyphenylglycolaldehyde. L-Metanephrine + H2O + Oxygen <=> 3-Methoxy-4-hydroxyphenylglycolaldehyde + Hydrogen peroxide + Methylamine (R04894, EC 1.4.3.4). Catalysed by monoamine oxidase: MJQ72_00155.
  3,4-Dihydroxymandelaldehyde <=> 3,4-Dihydroxyphenylethyleneglycol. 3,4-Dihydroxyphenylethyleneglycol + NAD+ <=> 3,4-Dihydroxymandelaldehyde + NADH + H+ (R04880, EC 1.1.1.1). Catalysed by alcohol dehydrogenase, propanol-preferring: MJQ72_13825, MJQ72_21670.
  L-Normetanephrine <=> 3-Methoxy-4-hydroxyphenylglycolaldehyde. L-Normetanephrine + H2O + Oxygen <=> 3-Methoxy-4-hydroxyphenylglycolaldehyde + Ammonia + Hydrogen peroxide (R04893, EC 1.4.3.4). Catalysed by monoamine oxidase: MJQ72_00155.
  Creatinine <=> N-Methylhydantoin. Creatinine + H2O <=> N-Methylhydantoin + Ammonia (R02922, EC 3.5.4.21). Catalysed by cytosine/creatinine deaminase: MJQ72_02355.
  N-Methylhydantoin <=> N-Carbamoylsarcosine. ATP + N-Methylhydantoin + 2 H2O <=> ADP + Orthophosphate + N-Carbamoylsarcosine (R03187, EC 3.5.2.14). Catalysed by N-methylhydantoinase A: MJQ72_16205; N-methylhydantoinase B: MJQ72_16210.
  L-Glutamate 5-semialdehyde <=> L-Glutamate. L-Glutamate 5-semialdehyde + NAD+ + H2O <=> L-Glutamate + NADH + H+ (R00245, EC 1.2.1.88). Catalysed by 1-pyrroline-5-carboxylate dehydrogenase: pruA.
  D-Galactose <=> D-Tagatose (R13545, EC 5.3.1.4). Catalysed by L-arabinose isomerase: araA.
  UDP-L-arabinose <=> UDP-L-arabinofuranose (R09009, EC 5.4.99.9). Catalysed by UDP-galactopyranose mutase: glf.
  Arabinan <=> L-Arabinose. Arabinan + H2O <=> Arabinan + L-Arabinose (R01762, EC 3.2.1.55). Catalysed by alpha-L-arabinofuranosidase: MJQ72_06795.
  Lactose <=> alpha-D-Glucose + D-Galactose. Lactose + H2O <=> alpha-D-Glucose + D-Galactose (R01678, EC 3.2.1.23). Catalysed by beta-galactosidase: MJQ72_06575.
  Raffinose <=> Sucrose. Raffinose + H2O <=> D-Galactose + Sucrose (R01103, EC 3.2.1.22). Catalysed by alpha-galactosidase: MJQ72_01090, MJQ72_09975, MJQ72_16225.
  Melibiose <=> D-Glucose. Melibiose + H2O <=> D-Galactose + D-Glucose (R01101, EC 3.2.1.22). Catalysed by alpha-galactosidase: MJQ72_01090, MJQ72_09975, MJQ72_16225.
  D-Gal alpha 1->6D-Gal alpha 1->6D-Glucose <=> D-Galactose. D-Gal alpha 1->6D-Gal alpha 1->6D-Glucose + H2O <=> D-Galactose + Melibiose (R05549, EC 3.2.1.22). Catalysed by alpha-galactosidase: MJQ72_01090, MJQ72_09975, MJQ72_16225.
  Raffinose <=> Stachyose. Stachyose + H2O <=> Raffinose + D-Galactose (R03634, EC 3.2.1.22). Catalysed by alpha-galactosidase: MJQ72_01090, MJQ72_09975, MJQ72_16225.
  sn-Glycerol 3-phosphate <=> Glycerol. sn-Glycerol 3-phosphate + H2O <=> Glycerol + Orthophosphate (R00841, EC 3.1.3.21). Catalysed by glycerol-1-phosphatase: MJQ72_23640.
  sn-Glycerol 3-phosphate <=> Glycerone phosphate. sn-Glycerol 3-phosphate + NAD+ <=> Glycerone phosphate + NADH + H+ (R00842, EC 1.1.1.94). Catalysed by glycerol-3-phosphate dehydrogenase (NAD(P)+): MJQ72_30045.
  sn-Glycerol 3-phosphate <=> Glycerone phosphate. sn-Glycerol 3-phosphate + NADP+ <=> Glycerone phosphate + NADPH + H+ (R00844, EC 1.1.1.94). Catalysed by glycerol-3-phosphate dehydrogenase (NAD(P)+): MJQ72_30045.
  sn-Glycerol 3-phosphate <=> Glycerol. ATP + Glycerol <=> ADP + sn-Glycerol 3-phosphate (R00847, EC 2.7.1.30). Catalysed by glycerol kinase: MJQ72_08275, glpK (MJQ72_22640), glpK (MJQ72_22655), glpK (MJQ72_36920).
  sn-Glycerol 3-phosphate <=> Glycerone phosphate. sn-Glycerol 3-phosphate + FAD <=> Glycerone phosphate + FADH2 (R00848, EC 1.1.5.3). Catalysed by glycerol-3-phosphate dehydrogenase: MJQ72_08270, MJQ72_13695, glpD (MJQ72_22635).
  Acylglycerone phosphate <=> O-Alkylglycerone phosphate. Acylglycerone phosphate + Long-chain alcohol <=> O-Alkylglycerone phosphate + Long-chain acid anion (R04311, EC 2.5.1.26). Catalysed by alkyldihydroxyacetonephosphate synthase: MJQ72_08265, MJQ72_10985, MJQ72_13705.
  1,2-Diacyl-sn-glycerol <=> Phosphatidate. ATP + 1,2-Diacyl-sn-glycerol <=> ADP + Phosphatidate (R02240, EC 2.7.1.107). Catalysed by diacylglycerol kinase (ATP): MJQ72_09120.
  N-Acetyl-D-glucosamine 6-phosphate <=> D-Glucosamine 6-phosphate. N-Acetyl-D-glucosamine 6-phosphate + H2O <=> D-Glucosamine 6-phosphate + Acetate (R02059, EC 3.5.1.25). Catalysed by N-acetylglucosamine-6-phosphate deacetylase: nagA (MJQ72_43180).
  N-Acetyl-D-glucosamine 6-phosphate <=> N-Acetylmuramic acid 6-phosphate. (R)-Lactate + N-Acetyl-D-glucosamine 6-phosphate <=> N-Acetylmuramic acid 6-phosphate + H2O (R08555, EC 4.2.1.126). Catalysed by N-acetylmuramic acid 6-phosphate etherase: MJQ72_11625.
  cis-4-Hydroxy-D-proline <=> 1-Pyrroline-4-hydroxy-2-carboxylate. cis-4-Hydroxy-D-proline + Oxygen <=> 1-Pyrroline-4-hydroxy-2-carboxylate + Hydrogen peroxide (R04221, EC 1.4.3.3). Catalysed by D-amino-acid oxidase: MJQ72_03460.
  3-(Methylthio)propanoate <=> 1,2-Dihydroxy-5-(methylthio)pent-1-en-3-one. 1,2-Dihydroxy-5-(methylthio)pent-1-en-3-one + Oxygen <=> 3-(Methylthio)propanoate + Formate + CO (R07363, EC 1.13.11.53). Catalysed by 1,2-dihydroxy-3-keto-5-methylthiopentene dioxygenase: MJQ72_03305.
  1-Aminocyclopropane-1-carboxylate <=> 2-Oxobutanoate. 1-Aminocyclopropane-1-carboxylate + H2O <=> 2-Oxobutanoate + Ammonia (R00997, EC 3.5.99.7). Catalysed by 1-aminocyclopropane-1-carboxylate deaminase: MJQ72_23800.
  Phytic acid <=> D-myo-Inositol 1,2,4,5,6-pentakisphosphate. Phytic acid + H2O <=> D-myo-Inositol 1,2,4,5,6-pentakisphosphate + Orthophosphate (R03371, EC 3.1.3.8). Catalysed by 3-phytase: MJQ72_27490.
  Lactosylceramide <=> Globotriaosylceramide. H2O + Globotriaosylceramide <=> D-Galactose + Lactosylceramide (R05961, EC 3.2.1.22). Catalysed by alpha-galactosidase: MJQ72_01090, MJQ72_09975, MJQ72_16225.
  Globotriaosylceramide <=> Globoside. H2O + Globoside <=> N-Acetyl-D-galactosamine + Globotriaosylceramide (R05963, EC 3.2.1.52). Catalysed by hexosaminidase: MJQ72_14415, MJQ72_23855, MJQ72_30930.
  GM3 <=> GM2. GM2 + H2O <=> GM3 + N-Acetyl-D-galactosamine (R06004, EC 3.2.1.52). Catalysed by hexosaminidase: MJQ72_14415, MJQ72_23855, MJQ72_30930.
  Pectate <=> 4-(4-Deoxy-alpha-D-gluc-4-enuronosyl)-D-galacturonate. Pectate <=> 4-(4-Deoxy-alpha-D-gluc-4-enuronosyl)-D-galacturonate + Pectate (R02361, EC 4.2.2.2). Catalysed by pectate lyase: MJQ72_30435.
  CDP-diacylglycerol <=> Phosphatidylglycerophosphate. CDP-diacylglycerol + sn-Glycerol 3-phosphate <=> CMP + Phosphatidylglycerophosphate (R01801, EC 2.7.8.5). Catalysed by CDP-diacylglycerol---glycerol-3-phosphate 3-phosphatidyltransferase: pgsA (MJQ72_05565).
  CDP-diacylglycerol + Phosphatidylglycerol <=> Cardiolipin. Phosphatidylglycerol + CDP-diacylglycerol <=> Cardiolipin + CMP (R02030, EC 2.7.8.41). Catalysed by cardiolipin synthase (CMP-forming): MJQ72_09685.
  D-Glucose 6-phosphate <=> D-Glucose. ATP + D-Glucose <=> ADP + D-Glucose 6-phosphate (R00299, EC 2.7.1.2). Catalysed by glucokinase: MJQ72_04765, MJQ72_32570.
  D-Glucose 6-phosphate <=> D-Fructose 6-phosphate (R00771, EC 5.3.1.9). Catalysed by glucose-6-phosphate isomerase: MJQ72_02765.
  D-Glucose 6-phosphate <=> 1D-myo-Inositol 3-phosphate (R07324, EC 5.5.1.4). Catalysed by myo-inositol-1-phosphate synthase: MJQ72_34415, MJQ72_42350.
  D-Ornithine <=> 5-Amino-2-oxopentanoic acid. D-Ornithine + H2O + Oxygen <=> 5-Amino-2-oxopentanoic acid + Ammonia + Hydrogen peroxide (R02457, EC 1.4.3.3). Catalysed by D-amino-acid oxidase: MJQ72_03460.
  D-Ornithine <=> D-Arginine. D-Arginine + H2O <=> D-Ornithine + Urea (R02458, EC 3.5.3.10). Catalysed by guanidinobutyrase / D-arginase: speB (MJQ72_03735).
  Lactosylceramide <=> Glucosylceramide. Lactosylceramide + H2O <=> Glucosylceramide + D-Galactose (R03355, EC 3.2.1.23). Catalysed by beta-galactosidase: MJQ72_06575.
  Lactosylceramide sulfate <=> Gangliotriaosylceramide-II3 sulfate. Gangliotriaosylceramide-II3 sulfate + H2O <=> Lactosylceramide sulfate + N-Acetyl-D-galactosamine (R12963, EC 3.2.1.52). Catalysed by hexosaminidase: MJQ72_14415, MJQ72_23855, MJQ72_30930.
  Glutathione <=> Cys-Gly. Glutathione + H2O <=> Cys-Gly + L-Glutamate (R00494, EC 3.4.19.13). Catalysed by gamma-glutamyltranspeptidase / glutathione hydrolase: ggt (MJQ72_02995), MJQ72_41290.
  Cys-Gly <=> Glycine + L-Cysteine. Cys-Gly + H2O <=> L-Cysteine + Glycine (R00899, EC 3.4.11.1, 3.4.11.2). Catalysed by leucyl aminopeptidase: MJQ72_28040, MJQ72_36230; aminopeptidase N: pepN (MJQ72_31450).
  Glutathione <=> (5-L-Glutamyl)-L-amino acid. Glutathione + L-Amino acid <=> Cys-Gly + (5-L-Glutamyl)-L-amino acid (R01262, EC 2.3.2.2). Catalysed by gamma-glutamyltranspeptidase / glutathione hydrolase: ggt, MJQ72_41290.
  R-S-Glutathione <=> R-S-Cysteinylglycine. R-S-Glutathione + H2O <=> R-S-Cysteinylglycine + L-Glutamate (R03916, EC 2.3.2.2). Catalysed by gamma-glutamyltranspeptidase / glutathione hydrolase: ggt, MJQ72_41290.
  R-S-Cysteinylglycine <=> S-Substituted L-cysteine. R-S-Cysteinylglycine + H2O <=> S-Substituted L-cysteine + Glycine (R04951, EC 3.4.11.1, 3.4.11.2). Catalysed by leucyl aminopeptidase: MJQ72_28040, MJQ72_36230; aminopeptidase N: pepN.
  Glutathione disulfide <=> Glutathione. Hydrogen peroxide + 2 Glutathione <=> Glutathione disulfide + 2 H2O (R00274, EC 1.11.1.9). Catalysed by glutathione peroxidase: MJQ72_18145.
  L-Fuculose 1-phosphate <=> Glycerone phosphate. L-Fuculose 1-phosphate <=> Glycerone phosphate + (S)-Lactaldehyde (R02262, EC 4.1.2.17). Catalysed by L-fuculose-phosphate aldolase: MJQ72_12220.
  L-Fucose <=> L-Fucono-1,5-lactone. L-Fucose + NAD+ <=> L-Fucono-1,5-lactone + NADH + H+ (R08926, EC 1.1.1.122). Catalysed by D-threo-aldose 1-dehydrogenase: MJQ72_01185, MJQ72_29530.
  L-Fucono-1,5-lactone <=> L-Fuconate. L-Fucono-1,5-lactone + H2O <=> L-Fuconate (R10689, EC 3.1.1.120). Catalysed by L-fucono-1,5-lactonase: MJQ72_29525.
  Nitroalkane <=> Nitrite. Ethylnitronate + Oxygen + Reduced FMN <=> Acetaldehyde + Nitrite + FMN + H2O (R00025, EC 1.13.12.16). Catalysed by nitronate monooxygenase: MJQ72_26270.
  Peptide <=> L-Proline. Peptide + H2O <=> L-Proline + Peptide (R00135, EC 3.4.11.5). Catalysed by proline iminopeptidase: pip (MJQ72_09580), pip (MJQ72_31710), pip (MJQ72_32150), pip (MJQ72_35410).
  (R)-Malate <=> Pyruvate. (R)-Malate + NAD+ <=> Pyruvate + CO2 + NADH + H+ (R00215, EC 1.1.1.83). Catalysed by tartrate dehydrogenase/decarboxylase / D-malate dehydrogenase: MJQ72_16100.
  4-Hydroxy-2-oxoglutarate <=> Glyoxylate. 4-Hydroxy-2-oxoglutarate <=> Pyruvate + Glyoxylate (R00470, EC 4.1.3.42). Catalysed by 2-dehydro-3-deoxyphosphogluconate aldolase / (4S)-4-hydroxy-2-oxoglutarate aldolase: eda, MJQ72_17145.
  L-Asparagine <=> L-Aspartate. L-Asparagine + H2O <=> L-Aspartate + Ammonia (R00485, EC 3.5.1.1). Catalysed by L-asparaginase: MJQ72_30035.
  L-Asparagine <=> L-Aspartate. ATP + L-Aspartate + L-Glutamine + H2O <=> AMP + Diphosphate + L-Asparagine + L-Glutamate (R00578, EC 6.3.5.4). Catalysed by asparagine synthase (glutamine-hydrolysing): MJQ72_19355, asnB (MJQ72_19545), MJQ72_19705, asnB (MJQ72_27955), asnB (MJQ72_29230), asnB (MJQ72_38810).
  ITP <=> IMP. ITP + H2O <=> IMP + Diphosphate (R00720, EC 3.6.1.66). Catalysed by XTP/dITP diphosphohydrolase: rdgB.
  ITP <=> IDP. ATP + IDP <=> ADP + ITP (R00722, EC 2.7.4.6). Catalysed by nucleoside-diphosphate kinase: ndk.
  Ethanol <=> Acetaldehyde. Ethanol + NADP+ <=> Acetaldehyde + NADPH + H+ (R00746, EC 1.1.1.2). Catalysed by alcohol dehydrogenase (NADP+): MJQ72_23035.
  Ethanol <=> Acetaldehyde. Ethanol + NAD+ <=> Acetaldehyde + NADH + H+ (R00754, EC 1.1.1.1). Catalysed by alcohol dehydrogenase, propanol-preferring: MJQ72_13825, MJQ72_21670.
  Dolichyl phosphate D-mannose <=> GDP-mannose + Dolichyl phosphate. GDP-mannose + Dolichyl phosphate <=> GDP + Dolichyl phosphate D-mannose (R01009, EC 2.4.1.83). Catalysed by dolichol-phosphate mannosyltransferase: MJQ72_08305.
  D-Ribose <=> D-Ribose 5-phosphate. ATP + D-Ribose <=> ADP + D-Ribose 5-phosphate (R01051, EC 2.7.1.15). Catalysed by ribokinase: MJQ72_25775, MJQ72_42125.
  Butanal <=> Butanoyl-CoA. Butanal + CoA + NAD+ <=> Butanoyl-CoA + NADH + H+ (R01172, EC 1.2.1.10). Catalysed by acetaldehyde dehydrogenase: MJQ72_00940, MJQ72_09880.
  O-Acetyl-L-homoserine <=> L-Homocysteine. O-Acetyl-L-homoserine + Hydrogen sulfide <=> L-Homocysteine + Acetate (R01287, EC 2.5.1.49). Catalysed by O-acetylhomoserine (thiol)-lyase: MJQ72_15920, MJQ72_29010.
  5-Methylcytosine <=> Thymine. 5-Methylcytosine + H2O <=> Thymine + Ammonia (R01411, EC 3.5.4.1). Catalysed by cytosine/creatinine deaminase: MJQ72_02355.
  D-Xylose <=> D-Xylulose (R01432, EC 5.3.1.5). Catalysed by xylose isomerase: xylA.
  D-Xylose <=> Xylitol. Xylitol + Oxygen <=> D-Xylose + Hydrogen peroxide (R07152, EC 1.1.3.41). Catalysed by alditol oxidase: MJQ72_10690.

Name of this pathway: Metabolic pathways - Amycolatopsis sp. EV170708-02-1
KEGG pathway amye01100
